blankName (saracardoso/Metabolic_Models): Heme synthesis
Organism: Homo sapiens
4 reactions and 2 genes.

1. Protoporphyrinogen Oxidase, Mitochondrial, EC 1.3.3.4
   3 O2 + 2 protoporphyrinogen IX -> 6 H2O + 2 protoporphyrin  (mitochondria)
   Genes: PPOX
   Evidence: PMID 8771201
   MetaNetX MNXR103128

2. Ferrochelatase, Mitochondrial, EC 4.99.1.1
   Fe2+ + protoporphyrin -> 2 H+ + heme  (mitochondria)
   Genes: FECH
   Evidence: PMID 7983009
   Rhea 22586, 22584; MetaNetX MNXR99471

3. Protoporphyrinogen Oxidase (Aerobic)
   1.5 O2 + protoporphyrinogen IX -> 3 H2O + protoporphyrin  (cytosol)
   Evidence: PMID 21749716
   MetaNetX MNXR103128 Closed in the default model.

4. Ferrochelatase, Cytosol
   Fe2+ + protoporphyrin -> 2 H+ + heme  (cytosol)
   Evidence: PMID 21749716
   MetaNetX MNXR99471